Histidine metabolism in an organism or community that the file does not name
Subsystem of E. coli iJR904 (bioasp/meneco-pp), a genome-scale metabolic model of an organism or community that the file does not name. It holds 5 reactions.
The model file names no subsystems; reactions are grouped by the subsystem or pathway that their identifiers have in BiGG, VMH, KEGG or MetaCyc, so a group may be only a fragment of its pathway.

reaction | equation | compartment | EC | gene rule | PMID
Histidinol dehydrogenase | H2O + L-Histidinol + 2 NAD+ → 3 H+ + his-L + 2 NADH | cytosol | 1.1.1.23 | - | -
Histidinol-phosphate transaminase | glu-L + 3-(Imidazol-4-yl)-2-oxopropyl phosphate → 2-Oxoglutarate + L-Histidinol phosphate | cytosol | 2.6.1.9 | - | -
Phosphoribosyl-AMP cyclohydrolase | H2O + 1-(5-Phosphoribosyl)-AMP → 1-(5-Phosphoribosyl)-5-[(5-phosphoribosylamino)methylideneamino]imidazole-4-carboxamide | cytosol | 3.5.4.19 | - | -
1-(5-phosphoribosyl)-5-[(5-phosphoribosylamino)methylideneamino)imidazole-4-carboxamide isomerase | 1-(5-Phosphoribosyl)-5-[(5-phosphoribosylamino)methylideneamino]imidazole-4-carboxamide ⇌ 5-[(5-phospho-1-deoxyribulos-1-ylamino)methylideneamino]-1-(5-phosphoribosyl)imidazole-4-carboxamide | cytosol | 5.3.1.16 | - | -
Phosphoribosylpyrophosphate synthetase | ATP C10H12N5O13P3 + Alpha-D-Ribose 5-phosphate ⇌ H+ + AMP C10H12N5O7P + 5-Phospho-alpha-D-ribose 1-diphosphate | cytosol | 2.7.6.1 | - | -